Pathway: Protein export - Arthrobacter sp. ERGS1:01
KEGG pathway are03060
Organism: Arthrobacter sp. ERGS1:01 (Prokaryotes > Bacteria > Actinomycetota > Arthrobacter)
Projected from a reference pathway through KEGG orthologs, so not all of it need apply to this organism.
Class: Genetic Information Processing > Folding, sorting and degradation

The protein export is the active transport of proteins from the cytoplasm to the exterior of the cell, or to the periplasmic compartment in Gram-negative bacteria. The sec dependent pathway is the general protein export system that transports newly synthesized proteins into or across the cell membrane. The translocation channel is formed from a conserved trimeric membrane protein complex, called the Sec61/SecY complex. The twin-arginine translocation (Tat) pathway is another protein transport system that transports folded proteins in bacteria, archaea, and chloroplasts. Many Tat systems comprise three functionally different membrane proteins, TatA, TatB, and TatC, but TatA and TatE seem to have overlapping functions, with TatA having by far the more important role.

## Genes
AL755_18655: preprotein translocase subunit SecY [K03076]
AL755_18850: preprotein translocase subunit SecE [K03073]
AL755_11395: preprotein translocase subunit SecG [K03075]
AL755_12540: preprotein translocase subunit SecD [K03072]
AL755_12535: preprotein translocase subunit SecF [K03074]
AL755_12545: hypothetical protein [K03210]
AL755_21880: preprotein translocase YidC [K03217]
AL755_16410: preprotein translocase subunit SecA [K03070; EC 7.4.2.8]
AL755_19800: hypothetical protein [K03070; EC 7.4.2.8]
AL755_14645: signal recognition particle [K03106; EC 3.6.5.4]
AL755_14690: cell division protein FtsY [K03110]
AL755_11845: hypothetical protein [K03116]
AL755_17190: preprotein translocase subunit TatA [K03117]
AL755_11850: preprotein translocase subunit TatC [K03118]
AL755_14565: signal peptidase [K03100; EC 3.4.21.89]
AL755_14570: signal peptidase I [K03100; EC 3.4.21.89]
AL755_06225: peptidase S26 [K13280; EC 3.4.21.89]
AL755_06255: hypothetical protein [K13280; EC 3.4.21.89]
